AGORA2 Paenibacillus sp HW567: Phenylalanine metabolism
Organism: Paenibacillus sp HW567
12 reactions and 16 genes.
Reactions are grouped by the subsystem they have in other AGORA2 strains.

1. 3-deoxy-D-arabino-heptulosonate 7-phosphate synthetase, EC 4.1.2.15
   D-Erythrose 4-phosphate + H2O + Phosphoenolpyruvate => 2-Dehydro-3-deoxy-D-arabino-heptonate 7-phosphate + phosphate  (cytoplasm)
   Genes: unknown gene and (B212_RS0100835 or B212_RS0117610) and unknown gene

2. 3-dehydroquinate synthase, EC 4.2.3.4
   2-Dehydro-3-deoxy-D-arabino-heptonate 7-phosphate => 3-Dehydroquinate + phosphate  (cytoplasm)
   Genes: B212_RS0107705 or B212_RS0119460

3. 3-dehydroquinate dehydratase, irreversible, EC 4.2.1.10
   3-Dehydroquinate => 3-Dehydroshikimate + H2O  (cytoplasm)
   Genes: B212_RS0122815 or B212_RS0119365

4. shikimate dehydrogenase, EC 1.1.1.25
   3-Dehydroshikimate + H+ + NADPH <=> NADP+ + Shikimate  (cytoplasm)
   Genes: B212_RS0118740

5. shikimate kinase, EC 2.7.1.71
   ATP + Shikimate => ADP + H+ + Shikimate 5-phosphate  (cytoplasm)
   Genes: B212_RS32960

6. 3-phosphoshikimate 1-carboxyvinyltransferase, EC 2.5.1.19
   Phosphoenolpyruvate + Shikimate 5-phosphate <=> 5-O-(1-Carboxyvinyl)-3-phosphoshikimate + phosphate  (cytoplasm)
   Genes: B212_RS33940 or B212_RS0114240 or B212_RS0119140

7. chorismate synthase, EC 4.2.3.5
   5-O-(1-Carboxyvinyl)-3-phosphoshikimate => chorismate + phosphate  (cytoplasm)
   Genes: B212_RS0107700

8. chorismate mutase, EC 5.4.99.5
   chorismate => Prephenate  (cytoplasm)
   Genes: B212_RS0107710

9. L-arogenate:2-oxoglutarate aminotransferase, EC 2.6.1.57
   L-Arogenate + Oxaloacetate <=> L-aspartate + Prephenate  (cytoplasm)
   Genes: B212_RS0107745

10. prephenate dehydratase, EC 4.2.1.51
   H+ + Prephenate => CO2 + H2O + keto-phenylpyruvate  (cytoplasm)
   Genes: B212_RS0103560

11. Phenylalanine Transaminase, EC 2.6.1.1, 2.6.1.42, 2.6.1.5, 2.6.1.57, 2.6.1.58, 2.6.1.9
   2-Oxoglutarate + L-phenylalanine <=> L-glutamate + keto-phenylpyruvate  (cytoplasm)
   Genes: B212_RS0107745 and B212_RS0107745

12. 4-hydroxy-2-oxopentanoate aldolase, EC 4.1.3.39
   4-Hydroxy-2-oxopentanoate => Acetaldehyde + Pyruvate  (cytoplasm)
   Genes: B212_RS0119945